Streptomycin biosynthesis in Streptococcus sp. HSISB1
Subsystem of 1316409.3 (emmamglass/PATHGENN), a genome-scale metabolic model of Streptococcus sp. HSISB1. It holds 6 reactions and 12 genes.
The model file names no subsystems; reactions are grouped by the subsystem or pathway that their identifiers have in BiGG, VMH, KEGG or MetaCyc, so a group may be only a fragment of its pathway.
Gene identifiers with a prefix, such as slu:KE3_0547, appear to be sequence matches in KEGG and can belong to other species.

1. Hexokinase (rxn34232_c), EC 2.7.1.1, 2.7.1.2
   D-Glucose + ATP <=> D-glucose-6-phosphate + ADP + H+  (cytosol)
   Genes: slu:KE3_0547 or ljo:LJ_0195 or myl:C3E77_01360 or masw:AM586_23275 or lam:LA2_04665

2. Dttp:Alpha-D-Glucose-1-Phosphate Thymidylyltransferase (rxn33715_c), EC 2.7.7.24
   TTP + Glucose-1-phosphate <=> PPi + dTDPglucose  (cytosol)
   Genes: slu:KE3_0718

3. Dtdp-Glucose 4,6-Dehydratase (rxn33182_c), EC 4.2.1.46
   dTDPglucose => dTDP-4-oxo-6-deoxy-D-glucose + H2O  (cytosol)
   Genes: sif:Sinf_0648 or fnu:FN1299

4. dTDP-4-dehydro-6-deoxy-D-glucose 3,5-epimerase (rxn02000_c), EC 5.1.3.13
   dTDP-4-oxo-6-deoxy-D-glucose <=> dTDP-4-oxo-L-rhamnose  (cytosol)
   Genes: sif:Sinf_0647

5. Dtdp-4-Dehydrorhamnose Reductase (rxn32259_c), EC 1.1.1.133
   dTDP-4-oxo-L-rhamnose + NADPH + H+ <=> dTDP-rhamnose + NADP  (cytosol)
   Genes: sif:Sinf_0731 or sga:GALLO_1381

6. Myo-Inositol-1(Or 4)-Monophosphatase (rxn28001_c), EC 3.1.3.25
   Inositol 3-phosphate + H2O => Phosphate + L-Inositol  (cytosol)
   Genes: sif:Sinf_0996